One subsystem of 4A10 (sirno/niche_expansion_data), a genome-scale metabolic model of an organism or community that the file does not name: 7 reactions and 6 genes.
The model file names no subsystems; reactions are grouped by the subsystem or pathway that their identifiers have in BiGG, VMH, KEGG or MetaCyc, so a group may be only a fragment of its pathway.

1. L-alanine dehydrogenase, EC 1.4.1.1
   L-Alanine + H2O + NAD+ → H+ + NADH + Ammonium + Pyruvate  (cytosol)
   Genes: SEED_fig_1060_7_peg_2677

2. Carboxyspermidine dehydrogenase, EC 1.5.1.43
   L-Aspartate 4-semialdehyde + H+ + NADPH + Putrescine → H2O + NADP+ + Carboxyspermidine  (cytosol)
   Genes: SEED_fig_1060_7_peg_2049

3. Carboxynorspermidine decarboxylase, EC 4.1.1.96
   H+ + Carboxyspermidine → CO2 + Spermidine  (cytosol)
   Genes: SEED_fig_1060_7_peg_2050

4. Pyridoxal-5-phosphate synthase
   Glyceraldehyde 3-phosphate + L-Glutamine + Alpha-D-Ribose 5-phosphate → L-Glutamate + H+ + 3 H2O + Phosphate + Pyridoxal 5'-phosphate  (cytosol)

5. Ornithine transacetylase, EC 2.3.1.35
   N2-Acetyl-L-ornithine + L-Glutamate ⇌ N-Acetyl-L-glutamate + Ornithine  (cytosol)
   Genes: SEED_fig_1060_7_peg_1555 or SEED_fig_1060_7_peg_2476

6. PUTA3, EC 1.2.1.88
   L-Glutamate 5-semialdehyde + H2O + NAD+ → L-Glutamate + 2 H+ + NADH  (cytosol)
   Genes: SEED_fig_1060_7_peg_1730

7. Phosphoserine:homoserine phosphotransferase
   L-Homoserine + O-Phospho-L-serine → O-Phospho-L-homoserine + L-Serine  (cytosol)

Subsystem: Amino Acid Metabolism